Path2Models BMID000000142587: Synthesis and degradation of ketone bodies
Organism: Francisella cf. novicida (strain 3523)
2 reactions and 2 genes.
The model assigns no subsystems; reactions are grouped by the KEGG pathway of their KEGG reaction, so a group may be only a fragment of its pathway. Arrows are two-way because the pipeline did not curate directions.

1. (R)-3-Hydroxybutanoate:NAD+ oxidoreductase, EC 1.1.1.30
   (R)-3-hydroxybutanoate + NAD(+) <-> H(+) + NADH(2-) + acetoacetate  (intracellular)
   Genes: FN3523_0978

2. Acetoacetate carboxy-lyase (acetone-forming), EC 4.1.1.4
   H(+) + acetoacetate <-> CO(2) + acetone  (intracellular)
   Genes: FN3523_0977

Genes: FN3523_0977, FN3523_0978